# Valine, leucine and isoleucine biosynthesis - Chlamydia trachomatis L2b/UCH-1/proctitis
KEGG pathway ctl00290
Organism: Chlamydia trachomatis L2b/UCH-1/proctitis (Prokaryotes > Bacteria > Chlamydiota > Chlamydia)
Projected from a reference pathway through KEGG orthologs, so not all of it need apply to this organism.
Class: Metabolism > Amino acid metabolism

[Reactions]
* 3-Methyl-2-oxobutanoic acid => L-Valine. L-Valine + H2O + NAD+ <=> 3-Methyl-2-oxobutanoic acid + Ammonia + NADH + H+ (R01434, EC 1.4.1.9). Catalysed by leucine dehydrogenase: ldh (CTLon_0142).
* (S)-3-Methyl-2-oxopentanoic acid => L-Isoleucine. L-Isoleucine + NAD+ + H2O <=> (S)-3-Methyl-2-oxopentanoic acid + Ammonia + NADH + H+ (R02196, EC 1.4.1.9). Catalysed by leucine dehydrogenase: ldh.
* L-Leucine <=> 4-Methyl-2-oxopentanoate. L-Leucine + H2O + NAD+ <=> 4-Methyl-2-oxopentanoate + Ammonia + NADH + H+ (R01088, EC 1.4.1.9). Catalysed by leucine dehydrogenase: ldh.
